AGORA2 Streptococcus dysgalactiae subsp equisimilis AC 2713: Alanine and aspartate metabolism
Organism: Streptococcus dysgalactiae subsp equisimilis AC 2713
7 reactions and 7 genes.

- L-alanine ⇌ D-alanine in the cytosol. Alanine Racemase (EC 5.1.1.1), encoded by 759913.3.1842.peg.
- 2 D-alanine + ATP → ADP + D-Alanyl-D-alanine + H+ + phosphate in the cytosol. D-alanine--D-alanine ligase (EC 6.3.2.4), no gene assigned.
- N(omega)-(L-Arginino)succinate ⇌ L-arginine + Fumarate in the cytosol. Argininosuccinate Lyase (EC 4.3.2.1), encoded by 759913.3.37_25.peg.
- N-acetyl-L-aspartate(2-) + H2O → Acetate + L-aspartate in the cytosol. N-Acetyl-L-Aspartate Amidohydrolase (EC 3.5.1.15), encoded by SDSE_RS19595.
- L-aspartate + ATP + Ammonium → AMP + L-asparagine + H+ + Diphosphate in the cytosol. asparagine synthetase (EC 6.3.1.1), encoded by 759913.3.1559.peg.
- L-asparagine + H2O → L-aspartate + Ammonium in the cytosol. L-Asparagine Amidohydrolase / Cyanoamino Acid Metabolism / Nitrogen Metabolism Ec:3.5.1.1 Ec:3.5.1.38, encoded by 759913.3.1828_15.peg.
- 2-Oxoglutarate + L-aspartate ⇌ L-glutamate + Oxaloacetate in the cytosol. Aspartate Transaminase (EC 2.6.1.1), encoded by 759913.3.638.peg or 759913.3.712.peg.